Cofactor and Prosthetic Group Biosynthesis in an organism or community that the file does not name
Subsystem of SRR9205866.asm1 (Gibbons-Lab/2021_microbiome_course_data), a genome-scale metabolic model of an organism or community that the file does not name. It holds 128 reactions and 109 genes.
The model file names no subsystems; reactions are grouped by the subsystem or pathway that their identifiers have in BiGG, VMH, KEGG or MetaCyc, so a group may be only a fragment of its pathway.

- Chorismate + L-Glutamine -> 4-amino-4-deoxychorismate + L-Glutamate in the cytosol. 4-amino-4-deoxychorismate synthase (EC 2.6.1.85), encoded by k141_40_43 or k141_40_44 or k141_66_21 or (k141_40_43 and k141_40_44) or (k141_40_44 and k141_66_21).
- 4-amino-4-deoxychorismate -> 4-Aminobenzoate + H+ + Pyruvate in the cytosol. 4-aminobenzoate synthase (EC 4.1.3.38), encoded by k141_40_12 or k141_40_44 or k141_66_21.
- 4-Aminobenzoate + 6-hydroxymethyl-dihydropterin pyrophosphate -> Dihydropteroate + Diphosphate in the cytosol. Dihydropteroate synthase (EC 2.5.1.15), encoded by k141_65_55.
- ATP + Dihydropteroate + L-Glutamate -> ADP + 7,8-Dihydrofolate + H+ + Phosphate in the cytosol. Dihydrofolate synthase (EC 6.3.2.12, 6.3.2.17), encoded by k141_64_6.
- 7,8-Dihydrofolate + H+ + NADPH <-> NADP+ + 5,6,7,8-Tetrahydrofolate in the cytosol. Dihydrofolate reductase (EC 1.5.1.3), encoded by k141_32_12 or k141_59_249 or k141_59_250.
- Glyceraldehyde 3-phosphate + H+ + Pyruvate -> CO2 + 1-deoxy-D-xylulose 5-phosphate in the cytosol. 1-deoxy-D-xylulose 5-phosphate synthase (EC 2.2.1.7), encoded by k141_111_12 or k141_59_28.
- 1-deoxy-D-xylulose 5-phosphate + H+ + NADPH -> 2-C-methyl-D-erythritol 4-phosphate + NADP+ in the cytosol. 1-deoxy-D-xylulose reductoisomerase (EC 1.1.1.267), encoded by k141_57_41.
- 2-C-methyl-D-erythritol 4-phosphate + CTP + H+ -> 4-(cytidine 5'-diphospho)-2-C-methyl-D-erythritol + Diphosphate in the cytosol. 2-C-methyl-D-erythritol 4-phosphate cytidylyltransferase (EC 2.7.7.60), encoded by k141_57_54 or k141_65_99.
- 4-(cytidine 5'-diphospho)-2-C-methyl-D-erythritol + ATP -> 2-phospho-4-(cytidine 5'-diphospho)-2-C-methyl-D-erythritol + ADP + H+ in the cytosol. 4-(cytidine 5'-diphospho)-2-C-methyl-D-erythritol kinase (EC 2.7.1.148), encoded by k141_63_15.
- 2-phospho-4-(cytidine 5'-diphospho)-2-C-methyl-D-erythritol -> 2-C-methyl-D-erythritol 2,4-cyclodiphosphate + CMP in the cytosol. 2-C-methyl-D-erythritol 2,4-cyclodiphosphate synthase (EC 4.6.1.12), encoded by k141_57_54.
- 2-C-methyl-D-erythritol 2,4-cyclodiphosphate + NADH -> 1-hydroxy-2-methyl-2-(E)-butenyl 4-diphosphate + H2O + NAD+ in the cytosol. 2C-methyl-D-erythritol 2,4 cyclodiphosphate dehydratase, encoded by k141_79_47.
- 1-hydroxy-2-methyl-2-(E)-butenyl 4-diphosphate + H+ + NADH -> Dimethylallyl diphosphate + H2O + NAD+ in the cytosol. 1-hydroxy-2-methyl-2-(E)-butenyl 4-diphosphate reductase (dmpp) (EC 1.17.1.2), encoded by k141_114_200 or k141_59_237.
- Dimethylallyl diphosphate + Isopentenyl diphosphate -> Geranyl diphosphate + Diphosphate in the cytosol. Dimethylallyltranstransferase (EC 2.5.1.1), encoded by k141_104_131 or k141_59_240.
- Geranyl diphosphate + Isopentenyl diphosphate -> Farnesyl diphosphate + Diphosphate in the cytosol. Geranyltranstransferase (EC 2.5.1.10), encoded by k141_104_131 or k141_59_240 or k141_69_119.
- Farnesyl diphosphate + 5 Isopentenyl diphosphate -> All-trans-Octaprenyl diphosphate + 5 Diphosphate in the cytosol. Octaprenyl pyrophosphate synthase (EC 2.5.1.90), encoded by k141_104_131.
- 1,4-Dihydroxy-2-naphthoate + All-trans-Octaprenyl diphosphate -> 2-Demethylmenaquinone 8 + CO2 + H+ + Diphosphate in the cytosol. 1,4-dihydroxy-2-naphthoate octaprenyltransferase, no gene assigned.
- 2-Demethylmenaquinone 8 + S-Adenosyl-L-methionine -> S-Adenosyl-L-homocysteine + H+ + Menaquinone 8 in the cytosol. S-adenosylmethione:2-demethylmenaquinone methyltransferase, encoded by k141_59_129.
- L-Aspartate + Menaquinone 8 -> H+ + Iminoaspartate + Menaquinol 8 in the cytosol. L-aspartate oxidase, encoded by k141_17_14.
- Dihydroxyacetone phosphate + Iminoaspartate -> 2 H2O + Phosphate + Quinolinate in the cytosol. Quinolinate synthase (EC 2.5.1.72), encoded by k141_104_19.
- 2 H+ + 5-Phospho-alpha-D-ribose 1-diphosphate + Quinolinate -> CO2 + Nicotinate D-ribonucleotide + Diphosphate in the cytosol. Nicotinate-nucleotide diphosphorylase (carboxylating) (EC 2.4.2.19), encoded by k141_31_24.
- Farnesyl diphosphate + 8 Isopentenyl diphosphate + H+ -> 8 Diphosphate + Undecaprenyl diphosphate in the cytosol. Undecaprenyl diphosphate synthase (EC 2.5.1.31), encoded by k141_69_119 or (k141_104_131 and k141_69_119).
- 1-hydroxy-2-methyl-2-(E)-butenyl 4-diphosphate + H+ + NADH -> H2O + Isopentenyl diphosphate + NAD+ in the cytosol. 1-hydroxy-2-methyl-2-(E)-butenyl 4-diphosphate reductase (ipdp) (EC 1.17.1.2), encoded by k141_114_200.
- 1-deoxy-D-xylulose 5-phosphate + NAD+ + O-Phospho-4-hydroxy-L-threonine -> CO2 + 2 H2O + H+ + NADH + Pyridoxine 5'-phosphate + Phosphate in the cytosol. Pyridoxine 5'-phosphate synthase, encoded by k141_114_217 or k141_65_94 or (k141_114_217 and k141_65_94).
- O2 + Pyridoxine 5'-phosphate -> Hydrogen peroxide + Pyridoxal 5'-phosphate in the cytosol. Pyridoxine 5'-phosphate oxidase (EC 1.4.3.5), encoded by k141_106_68.
- D-Alanine + Pyridoxal 5'-phosphate -> Pyridoxamine 5'-phosphate + Pyruvate in the cytosol. D-alanine transaminase, encoded by k141_63_57 or k141_66_98.
- H2O + O2 + Pyridoxamine 5'-phosphate -> Hydrogen peroxide + Ammonium + Pyridoxal 5'-phosphate in the cytosol. Pyridoxamine 5'-phosphate oxidase (EC 1.4.3.5), encoded by k141_106_68.
- L-Alanine + Pyridoxal 5'-phosphate -> Pyridoxamine 5'-phosphate + Pyruvate in the cytosol. Alanine transaminase, encoded by k141_63_57 or k141_66_98.
- H2O + Pyridoxal 5'-phosphate -> Phosphate + Pyridoxal in the cytosol. Pyridoxal 5-phosphate phosphatase (EC 3.1.3.74), encoded by k141_71_51.
- ATP + Pyridoxal -> ADP + H+ + Pyridoxal 5'-phosphate in the cytosol. Pyridoxal kinase (EC 2.7.1.35), encoded by k141_69_124.
- Glyceraldehyde 3-phosphate + L-Glutamine + D-Ribulose 5-phosphate <-> L-Glutamate + 3 H2O + H+ + Phosphate + Pyridoxal 5'-phosphate in the cytosol. Pyridoxal 5-phosphate synthase (EC 4.3.3.6), no gene assigned.
- ATP + L-Glutamate + TRNA (Glu) -> AMP + L-Glutamyl-tRNA(Glu) + Diphosphate in the cytosol. Glutamyl-tRNA synthetase (EC 6.1.1.17, 6.1.1.24), encoded by k141_28_124 or k141_60_11.
- L-Glutamyl-tRNA(Glu) + H+ + NADPH -> L-Glutamate 1-semialdehyde + NADP+ + TRNA (Glu) in the cytosol. Glutamyl-tRNA reductase (EC 1.2.1.70), no gene assigned.
- L-Glutamate 1-semialdehyde <-> 5-Amino-4-oxopentanoate in the cytosol. Glutamate-1-semialdehyde aminotransferase (EC 5.4.3.8), no gene assigned.
- 2 5-Amino-4-oxopentanoate -> 2 H2O + H+ + Porphobilinogen in the cytosol. Porphobilinogen synthase (EC 4.2.1.24), no gene assigned.
- L-Glutamate + 2-Oxo-3-hydroxy-4-phosphobutanoate <-> 2-Oxoglutarate + O-Phospho-4-hydroxy-L-threonine in the cytosol. O-Phospho-4-hydroxy-L-threonine:2-oxoglutarate aminotransferase (EC 2.6.1.52), encoded by k141_71_58.
- 2-Oxoglutarate + H+ + Thiamine diphosphate -> CO2 + Succinate semialdehyde-thiamin diphosphate anion in the cytosol. 2-oxoglutarate decarboxylase (EC 4.1.1.71), encoded by k141_114_61.
- Isochorismate + Succinate semialdehyde-thiamin diphosphate anion -> 2-Succinyl-6-hydroxy-2,4-cyclohexadiene-1-carboxylate + Pyruvate + Thiamine diphosphate in the cytosol. 2-succinyl-6-hydroxy-2,4-cyclohexadiene 1-carboxylate synthase, encoded by k141_114_61.
- 2-Succinyl-6-hydroxy-2,4-cyclohexadiene-1-carboxylate -> H2O + O-Succinylbenzoate in the cytosol. O-succinylbenzoate-CoA synthase (EC 4.2.1.113), no gene assigned.
- ATP + CoA + O-Succinylbenzoate -> AMP + Diphosphate + O-Succinylbenzoyl-CoA in the cytosol. O-succinylbenzoate-CoA ligase (EC 6.2.1.26), encoded by k141_114_380.
- H+ + O-Succinylbenzoyl-CoA -> 1,4-dihydroxy-2-napthoyl-CoA + H2O in the cytosol. 1,4-dihydroxy-2-napthoyl-CoA synthase, encoded by k141_114_60.
- 1,4-dihydroxy-2-napthoyl-CoA + H2O -> CoA + 1,4-Dihydroxy-2-naphthoate + H+ in the cytosol. 1,4-dihydroxy-2-napthoyl-CoA thioesterase, no gene assigned.
- O-Succinylbenzoyl-CoA -> CoA + 1,4-Dihydroxy-2-naphthoate in the cytosol. Naphthoate synthase (EC 4.1.3.36), encoded by k141_114_60.
- H2O + Thiamine diphosphate -> H+ + Phosphate + Thiamin monophosphate in the cytosol. Thiamin pyrophosphatase (EC 3.6.1.-, 3.6.1.15), encoded by k141_104_27.
- ATP + Thiamin monophosphate -> ADP + Thiamine diphosphate in the cytosol. Thiamine-phosphate kinase (EC 2.7.4.16), encoded by k141_60_142.
- 2-Oxoglutarate + H+ + Isochorismate -> 2-succinyl-5-enolpyruvyl-6-hydroxy-3-cyclohexene-1-carboxylate + CO2 in the cytosol. 2-succinyl-5-enolpyruvyl-6-hydroxy-3-cyclohexene-1-carboxylate synthase (EC 2.2.1.9), encoded by k141_114_61.
- 2-succinyl-5-enolpyruvyl-6-hydroxy-3-cyclohexene-1-carboxylate -> 2-Succinyl-6-hydroxy-2,4-cyclohexadiene-1-carboxylate + Pyruvate in the cytosol. 2-succinyl-6-hydroxy-2,4-cyclohexadiene 1-carboxylate synthase (EC 4.2.99.20), encoded by k141_114_61.
- H2O + O-Phospho-4-hydroxy-L-threonine -> 4-Hydroxy-L-threonine + Phosphate in the cytosol. 4-Hydroxy-L-threonine synthase (EC 4.2.3.1), encoded by k141_75_77.
- 4-Hydroxy-L-threonine + ATP -> ADP + H+ + O-Phospho-4-hydroxy-L-threonine in the cytosol. 4-Hydroxy-L-threonine kinase (EC 2.7.1), no gene assigned.
- H2O + Pyridoxine 5'-phosphate -> Phosphate + Pyridoxine in the cytosol. Pyridoxine 5-phosphate phosphatase (EC 3.1.3.74), encoded by k141_71_51.
- ATP + Pyridoxine -> ADP + H+ + Pyridoxine 5'-phosphate in the cytosol. Pyridoxine kinase (EC 2.7.1.35), encoded by k141_69_124.
- ATP + L-Cysteine + 1-deoxy-D-xylulose 5-phosphate + L-Tyrosine -> 4-Hydroxy-benzyl alcohol + 4-Methyl-5-(2-phosphoethyl)-thiazole + L-Alanine + AMP + CO2 + H2O + H+ + Diphosphate in the cytosol. Thiazole phosphate synthesis, encoded by k141_107_35 or k141_10_24 or k141_10_29 or k141_79_114 or (k141_10_24 and k141_79_114) or (k141_10_24 and k141_10_25 and k141_10_29) or (k141_10_24 and k141_10_25 and k141_10_29 and k141_10_31) or (k141_10_24 and k141_10_25 and k141_10_29 and k141_10_31 and k141_79_114).
- 2-Methyl-4-amino-5-hydroxymethylpyrimidine diphosphate + 4-Methyl-5-(2-phosphoethyl)-thiazole + H+ -> Diphosphate + Thiamin monophosphate in the cytosol. Thiamine-phosphate diphosphorylase (EC 2.5.1.3), encoded by k141_10_20 or k141_10_30 or k141_28_170.
- L-Alanine + H+ + Pimeloyl-CoA <-> 8-Amino-7-oxononanoate + CO2 + CoA in the cytosol. 8-amino-7-oxononanoate synthase (EC 2.3.1.47), encoded by k141_106_111 or k141_67_32 or k141_71_25.
- 8-Amino-7-oxononanoate + S-Adenosyl-L-methionine <-> S-Adenosyl-4-methylthio-2-oxobutanoate + 7,8-Diaminononanoate in the cytosol. Adenosylmethionine-8-amino-7-oxononanoate transaminase (EC 2.6.1.62), encoded by k141_106_112.
- ATP + CO2 + 7,8-Diaminononanoate -> ADP + Dethiobiotin + 3 H+ + Phosphate in the cytosol. Dethiobiotin synthase (EC 6.3.3.3), encoded by k141_106_108.
- L-Cysteine + Dethiobiotin <-> L-Alanine + Biotin + 2 H+ in the cytosol. Biotin synthase (ala-L producing), encoded by k141_106_113.
- Dethiobiotin + 2 Sulfur <-> Biotin + Hydrogen sulfide in the cytosol. Biotin synthase (EC 2.8.1.6), encoded by k141_106_113 or k141_107_36.
- S-Adenosyl-L-methionine + Dethiobiotin + Sulfur -> Biotin + 5'-Deoxyadenosine + H+ + L-Methionine in the cytosol. Biotin synthase (EC 2.8.1.6), encoded by k141_106_113.
- 5'-Deoxyadenosine + H2O -> 5'-deoxyribose + Adenine in the cytosol. 5'-deoxyadenosine nuclosidase, encoded by k141_69_149.
- 2 S-Adenosyl-L-methionine + Dethiobiotin + Sulfur -> Biotin + 2 5'-Deoxyadenosine + 2 L-Methionine in the cytosol. DTBTST, encoded by k141_106_113.
- Adenosyl cobinamide + ATP -> Adenosyl cobinamide phosphate + ADP + H+ in the cytosol. Adenosyl cobinamide kinase (EC 2.7.1.156), encoded by k141_67_18.
- 2-Demethylmenaquinol 8 + S-Adenosyl-L-methionine -> S-Adenosyl-L-homocysteine + H+ + Menaquinol 8 in the cytosol. S-adenosylmethione:2-demthylmenaquinole methyltransferase (menaquinone 8) (EC 2.1.1.163), encoded by k141_114_159 or k141_59_129.
- 5-amino-1-(5-phospho-D-ribosyl)imidazole + H2O + NAD+ -> 4-Amino-2-methyl-5-phosphomethylpyrimidine + 2 Formate + 3 H+ + NADH in the cytosol. 4-amino-2-methyl-5-phosphomethylpyrimidine synthetase, encoded by k141_10_28.
- 4-Amino-2-methyl-5-phosphomethylpyrimidine + ATP -> 2-Methyl-4-amino-5-hydroxymethylpyrimidine diphosphate + ADP in the cytosol. Phosphomethylpyrimidine kinase (EC 2.7.4.7), encoded by k141_28_170 or k141_69_124.
- L-Aspartate + H+ -> Beta-Alanine + CO2 in the cytosol. Aspartate 1-decarboxylase (EC 4.1.1.11, 4.1.1.15), encoded by k141_106_51 or k141_28_72.
- Beta-Alanine + ATP + (R)-Pantoate -> AMP + H+ + (R)-Pantothenate + Diphosphate in the cytosol. Pantothenate synthase (EC 6.3.2.1), encoded by k141_106_52.
- L-Aspartate + Ubiquinone-8 -> H+ + Iminoaspartate + Ubiquinol-8 in the cytosol. L-aspartate oxidase, encoded by k141_17_14.
- L-Aspartate + Fumarate -> H+ + Iminoaspartate + Succinate in the cytosol. L-aspartate oxidase (EC 1.5.99), encoded by k141_17_14.
- L-Aspartate + O2 -> Hydrogen peroxide + H+ + Iminoaspartate in the cytosol. L-aspartate oxidase (EC 1.4.3.16), encoded by k141_17_14.
- ATP + CoA + Pimelate -> AMP + Pimeloyl-CoA + Diphosphate in the cytosol. 6-carboxyhexanoate-CoA ligase (EC 6.2.1.14), no gene assigned.
- D-Ribulose 5-phosphate -> 3,4-dihydroxy-2-butanone 4-phosphate + Formate in the cytosol. 3,4-Dihydroxy-2-butanone-4-phosphate synthase (EC 4.1.99.12), encoded by k141_107_15 or k141_44_31.
- 4-(1-D-Ribitylamino)-5-aminouracil + 3,4-dihydroxy-2-butanone 4-phosphate -> 6,7-Dimethyl-8-(1-D-ribityl)lumazine + 2 H2O + Phosphate in the cytosol. Riboflavin synthase (EC 2.5.1.78, 2.5.1.9), encoded by k141_114_236 or k141_114_382 or (k141_114_236 and k141_114_382).
- 2 6,7-Dimethyl-8-(1-D-ribityl)lumazine -> 4-(1-D-Ribitylamino)-5-aminouracil + Riboflavin C17H20N4O6 in the cytosol. Riboflavin synthase (EC 2.5.1.9), encoded by k141_114_236 or k141_114_382 or (k141_114_236 and k141_114_382).
- ATP + Riboflavin C17H20N4O6 -> ADP + FMN C17H19N4O9P + H+ in the cytosol. Riboflavin kinase (EC 2.7.1.26), encoded by k141_79_190.
- ATP + FMN C17H19N4O9P + H+ -> FAD + Diphosphate in the cytosol. FMN adenylyltransferase (EC 2.7.7.2), encoded by k141_79_190.
- FMN C17H19N4O9P + H+ + NADPH -> Reduced FMN + NADP+ in the cytosol. FMN reductase (EC 1.5.1.-, 1.5.1.38, 1.5.1.39), encoded by k141_75_84.
- 2,3-dihydroxybenzoylserine + H2O -> 2,3-Dihydroxybenzoate + L-Serine in the cytosol. 2,3-dihydroxybenzoylserine hydrolase, no gene assigned.
- 2,3-Dihydro-2,3-dihydroxybenzoate + NAD+ <-> 2,3-Dihydroxybenzoate + H+ + NADH in the cytosol. 2,3-dihydro-2,3-dihydroxybenzoate dehydrogenase (EC 1.3.1.28), encoded by k141_1_44 or k141_32_12.
- ATP + 1-deoxy-D-xylulose -> ADP + 1-deoxy-D-xylulose 5-phosphate + H+ in the cytosol. 1-Deoxy-D-xylulose kinase (EC 2.7.1), encoded by k141_28_137.
- D-Erythrose 4-phosphate + H2O + NAD+ <-> 4-Phospho-D-erythronate + 2 H+ + NADH in the cytosol. Erythrose 4-phosphate dehydrogenase (EC 1.2.1.72), encoded by k141_68_13.
- 4-Phospho-D-erythronate + NAD+ <-> H+ + NADH + 2-Oxo-3-hydroxy-4-phosphobutanoate in the cytosol. Erythronate 4-phosphate (4per) dehydrogenase (EC 1.1.1.290), encoded by k141_114_117 or k141_17_78.
- ATP + GDP -> AMP + H+ + Guanosine 3',5'-bis(diphosphate) in the cytosol. GDP diphosphokinase (EC 2.7.6.5), encoded by k141_106_131 or k141_59_212.
- H2O + Guanosine 3',5'-bis(diphosphate) -> GDP + Diphosphate in the cytosol. Guanosine-3',5'-bis(diphosphate) 3'-diphosphatase (EC 3.1.7.2), encoded by k141_114_192 or k141_59_212.
- Oxidized glutathione + H+ + NADPH <-> 2 Reduced glutathione + NADP+ in the cytosol. Glutathione oxidoreductase (EC 1.8.1.7), encoded by k141_114_66 or k141_75_88.
- Reduced glutathione + H2O -> Cys Gly + L-Glutamate in the periplasm. Glutathione hydralase (periplasmic) (EC 3.4.19.13), no gene assigned.
- GTP + H2O -> 2-Amino-4-hydroxy-6-(erythro-1,2,3-trihydroxypropyl)dihydropteridine triphosphate + Formate + H+ in the cytosol. GTP cyclohydrolase I (EC 3.5.4.16), encoded by k141_65_107.
- 2-Amino-4-hydroxy-6-(erythro-1,2,3-trihydroxypropyl)dihydropteridine triphosphate + H2O -> Dihydroneopterin monophosphate + H+ + Diphosphate in the cytosol. Dihydroneopterin triphosphate pyrophosphatase (EC 3.6.1.67), encoded by k141_106_48 or k141_111_97 or k141_75_117 or k141_79_144.
- Dihydroneopterin monophosphate + H2O -> Dihydroneopterin + Phosphate in the cytosol. Dihydroneopterin monophosphate dephosphorylase (EC 3.6.1.-), encoded by k141_111_97 or k141_75_117.
- Dihydroneopterin <-> 6-hydroxymethyl dihydropterin + Glycolaldehyde in the cytosol. Dihydroneopterin aldolase reversible (EC 4.1.2.25), encoded by k141_44_167 or k141_63_65.
- 6-hydroxymethyl dihydropterin + ATP -> 6-hydroxymethyl-dihydropterin pyrophosphate + AMP + H+ in the cytosol. 6-hydroxymethyl-dihydropterin pyrophosphokinase (EC 2.7.6.3), encoded by k141_104_81 or k141_65_55.
- GTP + 3 H2O -> 2,5-Diamino-6-(ribosylamino)-4-(3H)-pyrimidinone 5'-phosphate + Formate + 2 H+ + Diphosphate in the cytosol. GTP cyclohydrolase II (25drapp) (EC 3.5.4.25), encoded by k141_44_31.
- 2,5-Diamino-6-(ribosylamino)-4-(3H)-pyrimidinone 5'-phosphate + H2O + H+ -> 5-Amino-6-(5'-phosphoribosylamino)uracil + Ammonium in the cytosol. Diaminohydroxyphosphoribosylaminopryrimidine deaminase (25drapp) (EC 3.5.4.26), encoded by k141_69_117.
- 5-Amino-6-(5'-phosphoribosylamino)uracil + H+ + NADPH -> 5-Amino-6-(5'-phosphoribitylamino)uracil + NADP+ in the cytosol. 5-amino-6-(5-phosphoribosylamino)uracil reductase (EC 1.1.1.193), encoded by k141_69_117.
- 5-Amino-6-(5'-phosphoribitylamino)uracil + H2O -> 4-(1-D-Ribitylamino)-5-aminouracil + Phosphate in the cytosol. Pyrimidine phosphatase (EC 3.1.3.-, 3.1.3.104), encoded by k141_65_8 or (k141_114_236 and k141_114_382).
- ATP + GTP -> AMP + Guanosine 3'-diphosphate 5'-triphosphate + H+ in the cytosol. GTP diphosphokinase (EC 2.7.6.5), encoded by k141_106_131 or k141_59_212.
- Guanosine 3'-diphosphate 5'-triphosphate + H2O -> GTP + Diphosphate in the cytosol. Guanosine 3'-diphosphate 5'-triphosphate 3'-diphosphatase (EC 3.1.7.2), encoded by k141_114_192 or k141_59_212.
- Guanosine 3'-diphosphate 5'-triphosphate + H2O -> H+ + Phosphate + Guanosine 3',5'-bis(diphosphate) in the cytosol. Guanosine-5'-triphosphate,3'-diphosphate diphosphatase (EC 3.6.1.11, 3.6.1.40), encoded by k141_111_129.
- 4-Methyl-5-(2-hydroxyethyl)-thiazole + ATP -> 4-Methyl-5-(2-phosphoethyl)-thiazole + ADP + H+ in the cytosol. Hydroxyethylthiazole kinase (EC 2.7.1.50), encoded by k141_107_35 or k141_10_30 or k141_65_98.
- 4-Amino-5-hydroxymethyl-2-methylpyrimidine + ATP -> 4-Amino-2-methyl-5-phosphomethylpyrimidine + ADP + H+ in the cytosol. Hydroxymethylpyrimidine kinase (ATP) (EC 2.7.1.49), encoded by k141_28_170 or k141_69_124.
- Chorismate <-> Isochorismate in the cytosol. Isochorismate synthase (EC 5.4.4.2), encoded by k141_114_61 or k141_114_62.
- H2O + Isochorismate -> 2,3-Dihydro-2,3-dihydroxybenzoate + Pyruvate in the cytosol. Isochorismatase (EC 3.3.2.1), no gene assigned.
- ATP + Lipoate + H+ -> Lipoyl-AMP + Diphosphate in the cytosol. Lipoate-ATP adenylate transferase (EC 2.7.7.63, 6.3.1.20), encoded by k141_75_87.
- Lipoyl-AMP -> AMP + Lipoate (protein bound) in the cytosol. Lipoyl-adenylate protein ligase, encoded by k141_75_87.
- 3-Methyl-2-oxobutanoate + H2O + 5,10-Methylenetetrahydrofolate -> 2-Dehydropantoate + 5,6,7,8-Tetrahydrofolate in the cytosol. 3-methyl-2-oxobutanoate hydroxymethyltransferase (EC 2.1.2.11), encoded by k141_114_407.
- 2-Dehydropantoate + H+ + NADPH -> NADP+ + (R)-Pantoate in the cytosol. 2-dehydropantoate 2-reductase (EC 1.1.1.169), encoded by k141_114_172.
- H2O + NAD+ -> AMP + 2 H+ + NMN in the cytosol. NAD diphosphatase (EC 3.6.1.22, 3.6.1.9), encoded by k141_106_48 or k141_63_96.
- ATP + H+ + NMN -> NAD+ + Diphosphate in the cytosol. Nicotinamide-nucleotide adenylyltransferase (EC 2.7.7.1, 2.7.7.18), encoded by k141_57_50.
- H2O + NMN -> Ammonium + Nicotinate D-ribonucleotide in the cytosol. Nicotinamide-nucleotide amidase (EC 3.5.1.42), encoded by k141_63_122.
- ATP + NAD+ -> ADP + H+ + NADP+ in the cytosol. NAD kinase (EC 2.7.1.23), encoded by k141_65_93.
- ATP + Deamino-NAD+ + Ammonium -> AMP + H+ + NAD+ + Diphosphate in the cytosol. NAD synthase (nh3) (EC 6.3.1.5, 6.3.5.1), encoded by k141_31_34.
- D-4'-Phosphopantothenate + CTP + L-Cysteine -> N-((R)-4-Phosphopantothenoyl)-L-cysteine + CMP + H+ + Diphosphate in the cytosol. Phosphopantothenate-cysteine ligase (EC 6.3.2.5), encoded by k141_106_61.
- N-((R)-4-Phosphopantothenoyl)-L-cysteine + H+ -> CO2 + Pantetheine 4'-phosphate in the cytosol. Phosphopantothenoylcysteine decarboxylase (EC 4.1.1.36), encoded by k141_106_61.
- ATP + H+ + Pantetheine 4'-phosphate -> Dephospho-CoA + Diphosphate in the cytosol. Pantetheine-phosphate adenylyltransferase (EC 2.7.7.3), encoded by k141_104_161.
- ATP + Dephospho-CoA -> ADP + CoA + H+ in the cytosol. Dephospho-CoA kinase (EC 2.7.1.24), encoded by k141_43_15.
- ATP + Pyridoxamine -> ADP + H+ + Pyridoxamine 5'-phosphate in the cytosol. Pyridoxamine kinase (EC 2.7.1.35), encoded by k141_69_124.
- H+ + L-Threonine O-3-phosphate -> D-1-Aminopropan-2-ol O-phosphate + CO2 in the cytosol. L threonine phosphate decarboxylase (EC 4.1.1.81), encoded by k141_67_12.
- S-Adenosyl-L-methionine + NADPH + L-Tyrosine -> P-Cresol + 5'-Deoxyadenosine + Dehydroglycine + H+ + L-Methionine + NADP+ in the cytosol. Tyrosine lyase (EC 4.1.99.19), encoded by k141_10_29.
- Hydroxymethylbilane -> H2O + Uroporphyrinogen III in the cytosol. Uroporphyrinogen-III synthase (EC 4.2.1.75), encoded by k141_111_19.
- 2 S-Adenosyl-L-methionine + Uroporphyrinogen III -> 2 S-Adenosyl-L-homocysteine + Dihydrosirohydrochlorin + H+ in the cytosol. Uroporphyrinogen methyltransferase (EC 2.1.1.107), encoded by k141_111_19.
- Dihydrosirohydrochlorin + NAD+ -> H+ + NADH + Sirohydrochlorin in the cytosol. Sirohydrochlorin dehydrogenase (NAD) (EC 1.3.1.76), encoded by k141_111_19.
- Fe2+ + Sirohydrochlorin -> 3 H+ + Siroheme in the cytosol. Sirohydrochlorin ferrochelatase (EC 4.99.1.4), encoded by k141_111_19.
- 4 H+ + Uroporphyrinogen III -> 4 CO2 + Coproporphyrinogen III in the cytosol. Uroporphyrinogen decarboxylase (uroporphyrinogen III) (EC 4.1.1.37), no gene assigned.
- Coproporphyrinogen III + 2 H+ + O2 -> 2 CO2 + 2 H2O + Protoporphyrinogen IX in the cytosol. Coproporphyrinogen oxidase (O2 required) (EC 1.3.3.3), encoded by k141_44_150.
- 1.5 O2 + Protoporphyrinogen IX -> 3 H2O + Protoporphyrin in the cytosol. Protoporphyrinogen oxidase (aerobic) (EC 1.3.3.4), encoded by k141_69_116.
- Fe2+ + Protoporphyrin -> 2 H+ + Protoheme in the cytosol. Ferrochelatase (EC 4.99.1.1), no gene assigned.
- 2 S-Adenosyl-L-methionine + Coproporphyrinogen III -> 2 CO2 + 2 5'-Deoxyadenosine + 2 L-Methionine + Protoporphyrinogen IX in the cytosol. Oxygen Independent coproporphyrinogen-III oxidase (EC 1.3.98.3, 1.3.99.22), encoded by k141_44_150.
- 2 [4Fe-4S] iron-sulfur cluster + Hydrogen peroxide + 2 H+ -> 2 [3Fe-4S] damaged iron-sulfur cluster + 2 Iron (Fe3+) + 2 H2O in the cytosol. Iron-sulfur cluster damage (peroxide, spontaneous), spontaneous (no gene).
- [3Fe-4S] damaged iron-sulfur cluster + Fe2+ -> [4Fe-4S] iron-sulfur cluster in the cytosol. Iron-sulfur cluster repair, encoded by k141_111_140.